Pyruvate metabolism in Bacillus thuringiensis serovar huazhongensis BGSC 4BD1
Subsystem of AGORA2 Bacillus thuringiensis serovar huazhongensis BGSC 4BD1, a genome-scale metabolic model of Bacillus thuringiensis serovar huazhongensis BGSC 4BD1, version 2.01. It holds 15 reactions and 23 genes.

1. aldehyde dehydrogenase (aminoacetaldehyde, nad[c]) (AACGLYDH), EC 1.2.1.3
   Aminoacetaldehyde + Water + Nicotinamide adenine dinucleotide <-> Glycine + 2 proton + Nicotinamide adenine dinucleotide - reduced  (cytosol)
   Genes: BTHUR0011_RS05935 or BTHUR0011_RS17015

2. acetaldehyde dehydrogenase (acetylating) (ACALD), EC 1.2.1.10
   Acetaldehyde + Coenzyme A + Nicotinamide adenine dinucleotide <-> Acetyl-CoA + proton + Nicotinamide adenine dinucleotide - reduced  (cytosol)
   Genes: BTHUR0011_RS21105

3. Acetyl-CoA:carbon-dioxide ligase (ADP-forming) (ACCOACL), EC 6.4.1.2
   Acetyl-CoA + Carboxybiotin-carboxyl-carrier protein -> Holocarboxylase (biotin covalent bound to Lys residue of apoC) + Malonyl-CoA  (cytosol)
   Genes: BTHUR0011_RS22100 and BTHUR0011_RS22095

4. phosphotransacetylase (PTAr), EC 2.3.1.8
   Acetyl-CoA + hydrogenphosphate <-> Acetyl phosphate + Coenzyme A  (cytosol)
   Genes: BTHUR0011_RS25570

5. acetate kinase (ACKr), EC 2.7.2.1
   Acetate + ATP <-> Acetyl phosphate + ADP  (cytosol)
   Genes: BTHUR0011_RS21910

6. 2-Oxogluterate synthase (AKGS), EC 1.2.4.2, 1.8.1.4, 2.3.1.61
   Carbon dioxide + Nicotinamide adenine dinucleotide - reduced + Succinyl-CoA -> 2-Oxoglutarate + Coenzyme A + Nicotinamide adenine dinucleotide  (cytosol)
   Genes: BTHUR0011_RS05845 or BTHUR0011_RS05840

7. alcohol dehydrogenase (glycerol) (ALCD19), EC 1.1.1.1
   D-Glyceraldehyde + proton + Nicotinamide adenine dinucleotide - reduced <-> Glycerol + Nicotinamide adenine dinucleotide  (cytosol)
   Genes: BTHUR0011_RS10385 or BTHUR0011_RS28710 or BTHUR0011_RS21105

8. alcohol dehydrogenase (butanol) (ALCD4), EC 1.1.1.-
   butanol + Nicotinamide adenine dinucleotide <-> Butanal + proton + Nicotinamide adenine dinucleotide - reduced  (cytosol)
   Genes: BTHUR0011_RS17425 and unknown gene

9. L-Lactate dehydrogenase, irreversible (L_LACD)
   2 Ferricytochrome c + L-lactate -> 2 Ferrocytochrome C + 2 proton + Pyruvate  (cytosol)
   Genes: BTHUR0011_RS23220 or BTHUR0011_RS24425 or BTHUR0011_RS08735

10. pyruvate formate lyase (PFL), EC 2.3.1.54
   Coenzyme A + Pyruvate -> Acetyl-CoA + Formate  (cytosol)
   Genes: BTHUR0011_RS02205 or BTHUR0011_RS02210

11. L-Lactate dehydrogenase (ubiquinone) (L_LACD2), EC 1.1.2.3
   L-lactate + Ubiquinone-8 -> Pyruvate + Ubiquinol-8  (cytosol)
   Genes: BTHUR0011_RS08735 or BTHUR0011_RS24425 or BTHUR0011_RS23220

12. L-Lactate dehydrogenase (menaquinone) (L_LACD3), EC 1.1.2.3
   L-lactate + Menaquinone 8 -> Menaquinol 8 + Pyruvate  (cytosol)
   Genes: BTHUR0011_RS08735 or BTHUR0011_RS24425 or BTHUR0011_RS23220

13. Malic Enzyme (NADP) (ME2), EC 1.1.1.40
   L-malate + Nicotinamide adenine dinucleotide phosphate -> Carbon dioxide + Nicotinamide adenine dinucleotide phosphate - reduced + Pyruvate  (cytosol)
   Genes: BTHUR0011_RS02605 or BTHUR0011_RS22085

14. Methylglyoxal Synthase (MGSA), EC 4.2.3.3
   Dihydroxyacetone phosphate -> methylglyoxal + hydrogenphosphate  (cytosol)
   Genes: BTHUR0011_RS07190

15. Lactoylglutathione Lyase (LGTHL), EC 4.4.1.5
   Reduced glutathione + methylglyoxal -> (R)-S-lactoylglutathionate(1-)  (cytosol)
   Genes: BTHUR0011_RS03790 or BTHUR0011_RS25000 or BTHUR0011_RS14640